Penicillin and cephalosporin biosynthesis - Azospirillum sp. B510
KEGG pathway azl00311
Organism: Azospirillum sp. B510 (Prokaryotes > Bacteria > Alphaproteobacteria > Azospirillum)
Genes are placed on KEGG's reference pathway by orthology. The organism may not use every step.
Only part of this genome's gene assignments is listed here.
Class: Metabolism > Biosynthesis of other secondary metabolites

Reactions:
* Penicillin => 6-Aminopenicillanate. Penicillin + H2O <=> Carboxylate + 6-Aminopenicillanate (R02170, EC 3.5.1.11). Catalysed by penicillin G amidase: AZL_013430.
* Penicillin => Penicilloic acid. Penicillin + H2O <=> Penicilloic acid (R06363, EC 3.5.2.6). Catalysed by beta-lactamase class A: penP (AZL_a02580).
